Histidine metabolism in Latilactobacillus sakei
Subsystem of Lactobacillus sakei strain RI-496 (Tjmoutinho/Lactobacillus), a genome-scale metabolic model of Latilactobacillus sakei. It holds 3 reactions and 3 genes.
The model file names no subsystems; reactions are grouped by the subsystem or pathway that their identifiers have in BiGG, VMH, KEGG or MetaCyc, so a group may be only a fragment of its pathway.

reaction | equation | compartment | EC | gene rule | PMID
rxn00376_c: N-Formyl-L-aspartate amidohydrolase | H2O + N-Formyl-L-aspartate <=> L-Aspartate + Formate | cytosol | 3.5.1.15, 3.5.1.8 | 1599__SBML_DOT?SBML_DOT__peg_._1060 | -
rxn01639_c: N-Formimino-L-glutamate formiminohydrolase | L-Glutamate + Formamide => H2O + N-Formimino-L-glutamate | cytosol | 3.5.3.8 | 1599__SBML_DOT?SBML_DOT__peg_._1521 | -
rxn01641_c: 5-Formiminotetrahydrofolate:L-glutamate N-formiminotransferase | L-Glutamate + 5-Formiminotetrahydrofolate <=> Tetrahydrofolate + N-Formimino-L-glutamate | cytosol | 2.1.2.5 | 1599__SBML_DOT?SBML_DOT__peg_._1496 | -